Polymyxin Resistance (SMP0478885, PW500724)

Organism: Neisseria flavescens SK114
Category: Metabolite Pathway / Metabolic
Propagated by homology from SMP0002065

Description
UDP-glucuronic acid compound undergoes a NAD dependent reaction through a bifunctional polymyxin resistance protein to produce UDP-Beta-L-threo-pentapyranos-4-ulose. This compound then reacts with L-glutamic acid through a UDP-4-amino-4-deoxy-L-arabinose--oxoglutarate aminotransferase to produce an oxoglutaric acid and UDP-4-amino-4-deoxy-beta-L-arabinopyranose The latter compound interacts with a N10-formyl-tetrahydrofolate through a bifunctional polymyxin resistance protein ArnA, resulting in a tetrahydrofolate, a hydrogen ion and a UDP-4-deoxy-4-formamido-beta-L-arabinopyranose, which in turn reacts with a product of the methylerythritol phosphate and polysoprenoid biosynthesis pathway, di-trans,octa-cis-undecaprenyl phosphate to produce a 4-deoxy-4-formamido-alpha-L-arabinopyranosyl ditrans, octacis-undecaprenyl phosphate. The compound 4-deoxy-4-formamido-alpha-L-arabinopyranosyl ditrans, octacis-undecaprenyl phosphate hypothetically reacts with water and results in the release of a formic acid and 4-amino-4-deoxy-α-L-arabinopyranosyl ditrans,octacis-undecaprenyl phosphate which in turn reacts with a KDO2-lipid A through a 4-amino-4-deoxy-L-arabinose transferase resulting in the release of a di-trans,octa-cis-undecaprenyl phosphate and a L-Ara4N-modified KDO2-Lipid A